Metabolic pathways - Mycoplasmoides gallisepticum S6 (part 1 of 2)
KEGG pathway mgz01100
Organism: Mycoplasmoides gallisepticum S6 (Prokaryotes > Bacteria > Mycoplasmatota > Mycoplasmoides)
The steps and any description are KEGG's general ones. This genome's genes are matched to them by orthology.
Class: Pathway map

Glycolysis, core module involving three-carbon compounds (module M00002, complete in this genome)
(1) Glycerone phosphate <=> D-Glyceraldehyde 3-phosphate. D-Glyceraldehyde 3-phosphate <=> Glycerone phosphate (R01015, EC 5.3.1.1). Catalysed by triosephosphate isomerase (TIM): tpiA (GCW_03290).
(2) D-Glyceraldehyde 3-phosphate <=> 3-Phospho-D-glyceroyl phosphate. D-Glyceraldehyde 3-phosphate + Orthophosphate + NAD+ <=> 3-Phospho-D-glyceroyl phosphate + NADH + H+ (R01061, EC 1.2.1.12). Catalysed by glyceraldehyde 3-phosphate dehydrogenase (phosphorylating): gapd (GCW_01780), GCW_93187.
(3) 3-Phospho-D-glyceroyl phosphate <=> 3-Phospho-D-glycerate. ATP + 3-Phospho-D-glycerate <=> ADP + 3-Phospho-D-glyceroyl phosphate (R01512, EC 2.7.2.3). Catalysed by phosphoglycerate kinase: pgk (GCW_01785).
(4) 3-Phospho-D-glycerate <=> 2-Phospho-D-glycerate. 2-Phospho-D-glycerate <=> 3-Phospho-D-glycerate (R01518, EC 5.4.2.12). Catalysed by 2,3-bisphosphoglycerate-independent phosphoglycerate mutase: gpmI (GCW_03285).
(5) 2-Phospho-D-glycerate <=> Phosphoenolpyruvate. 2-Phospho-D-glycerate <=> Phosphoenolpyruvate + H2O (R00658, EC 4.2.1.11). Catalysed by enolase 1/2/3: eno (GCW_02860).
(6) Phosphoenolpyruvate <=> Pyruvate. ATP + Pyruvate <=> ADP + Phosphoenolpyruvate (R00200, EC 2.7.1.40). Catalysed by pyruvate kinase: pykF (GCW_02720).

Phosphate acetyltransferase-acetate kinase pathway, acetyl-CoA => acetate (module M00579, complete in this genome)
(1) Acetyl-CoA <=> Acetyl phosphate. Acetyl-CoA + Orthophosphate <=> CoA + Acetyl phosphate (R00230, EC 2.3.1.8). Catalysed by phosphate acetyltransferase: eutD (GCW_03495).
(2) Acetyl phosphate <=> Acetate. ATP + Acetate <=> ADP + Acetyl phosphate (R00315, EC 2.7.2.1). Catalysed by acetate kinase: ackA (GCW_02760).

Glycolysis (Embden-Meyerhof pathway), glucose => pyruvate (module M00001, partly present)
(1) alpha-D-Glucose <=> alpha-D-Glucose 6-phosphate. Reaction R01786 or R02189 or R09085. No gene is listed for this step.
(2) alpha-D-Glucose 6-phosphate <=> D-Fructose 6-phosphate (R13199, EC 5.3.1.9). Catalysed by glucose-6-phosphate isomerase: pgi (GCW_03575).
(3) D-Fructose 6-phosphate <=> D-Fructose 1,6-bisphosphate. ATP + D-Fructose 6-phosphate <=> ADP + D-Fructose 1,6-bisphosphate (R00756, EC 2.7.1.11). Catalysed by 6-phosphofructokinase 1: pfkA (GCW_02725).
(4) D-Fructose 1,6-bisphosphate <=> Glycerone phosphate + D-Glyceraldehyde 3-phosphate (R01068, EC 4.1.2.13). Catalysed by fructose-bisphosphate aldolase, class II: fba (GCW_03700).
(5) Glycerone phosphate <=> D-Glyceraldehyde 3-phosphate. Reaction R01015 (tpiA), as in step 1 of module M00002.
(6) D-Glyceraldehyde 3-phosphate <=> 3-Phospho-D-glyceroyl phosphate. Reaction R01061 (gapd, GCW_93187), as in step 2 of module M00002.
(7) 3-Phospho-D-glyceroyl phosphate <=> 3-Phospho-D-glycerate. Reaction R01512 (pgk), as in step 3 of module M00002.
(8) 3-Phospho-D-glycerate <=> 2-Phospho-D-glycerate. Reaction R01518 (gpmI), as in step 4 of module M00002.
(9) 2-Phospho-D-glycerate <=> Phosphoenolpyruvate. Reaction R00658 (eno), as in step 5 of module M00002.
(10) Phosphoenolpyruvate <=> Pyruvate. Reaction R00200 (pykF), as in step 6 of module M00002.

Reductive pentose phosphate cycle (Calvin cycle) (module M00165, partly present)
(1) CO2 + D-Ribulose 1,5-bisphosphate <=> 3-Phospho-D-glycerate. Reaction R00024. No gene is listed for this step.
(2) 3-Phospho-D-glycerate <=> 3-Phospho-D-glyceroyl phosphate. Reaction R01512 (pgk), as in step 3 of module M00002.
(3) 3-Phospho-D-glyceroyl phosphate <=> D-Glyceraldehyde 3-phosphate. Reaction R01061 (gapd, GCW_93187), as in step 2 of module M00002.
(4) D-Glyceraldehyde 3-phosphate <=> Glycerone phosphate. Reaction R01015 (tpiA), as in step 1 of module M00002.
(5) D-Glyceraldehyde 3-phosphate + Glycerone phosphate <=> D-Fructose 1,6-bisphosphate. Reaction R01068 (fba), as in step 4 of module M00001.
(6) D-Fructose 1,6-bisphosphate <=> D-Fructose 6-phosphate. Reaction R00762. No gene is listed for this step.
(7) D-Fructose 6-phosphate + D-Glyceraldehyde 3-phosphate <=> D-Erythrose 4-phosphate + D-Xylulose 5-phosphate (R01067, EC 2.2.1.1). Catalysed by transketolase: tktA_1 (GCW_00160), tktA_2 (GCW_03235).
(8) D-Erythrose 4-phosphate + Glycerone phosphate <=> Sedoheptulose 1,7-bisphosphate. Sedoheptulose 1,7-bisphosphate <=> Glycerone phosphate + D-Erythrose 4-phosphate (R01829, EC 4.1.2.13). Catalysed by fructose-bisphosphate aldolase, class II: fba.
(9) From the product of step 7: D-Erythrose 4-phosphate + D-Fructose 6-phosphate <=> Sedoheptulose 7-phosphate + D-Glyceraldehyde 3-phosphate. Reaction R08575. No gene is listed for this step.
(10) From the product of step 8: Sedoheptulose 1,7-bisphosphate <=> Sedoheptulose 7-phosphate. Reaction R01845. No gene is listed for this step.
(11) Sedoheptulose 7-phosphate + D-Glyceraldehyde 3-phosphate <=> D-Ribose 5-phosphate + D-Xylulose 5-phosphate (R01641, EC 2.2.1.1). Catalysed by transketolase: tktA_1, tktA_2.
(12) D-Ribose 5-phosphate <=> D-Ribulose 5-phosphate (R01056, EC 5.3.1.6). Catalysed by ribose 5-phosphate isomerase B: rpiB (GCW_00795).
(13) From the product of step 11: D-Xylulose 5-phosphate <=> D-Ribulose 5-phosphate. D-Ribulose 5-phosphate <=> D-Xylulose 5-phosphate (R01529, EC 5.1.3.1). Catalysed by ribulose-phosphate 3-epimerase: rpe (GCW_03570).
(14) D-Ribulose 5-phosphate <=> D-Ribulose 1,5-bisphosphate. Reaction R01523. No gene is listed for this step.

C5 isoprenoid biosynthesis, non-mevalonate pathway (module M00096, partly present)
(1) D-Glyceraldehyde 3-phosphate + Pyruvate <=> 1-Deoxy-D-xylulose 5-phosphate. Pyruvate + D-Glyceraldehyde 3-phosphate <=> 1-Deoxy-D-xylulose 5-phosphate + CO2 (R05636, EC 2.2.1.7). Catalysed by 1-deoxy-D-xylulose-5-phosphate synthase: GCW_02000.
(2) 1-Deoxy-D-xylulose 5-phosphate <=> 2-C-Methyl-D-erythritol 4-phosphate. 2-C-Methyl-D-erythritol 4-phosphate + NADP+ <=> 1-Deoxy-D-xylulose 5-phosphate + NADPH + H+ (R05688, EC 1.1.1.267). Catalysed by 1-deoxy-D-xylulose-5-phosphate reductoisomerase: dxr (GCW_00495).
(3) 2-C-Methyl-D-erythritol 4-phosphate <=> 4-(Cytidine 5'-diphospho)-2-C-methyl-D-erythritol. Reaction R05633. No gene is listed for this step.
(4) 4-(Cytidine 5'-diphospho)-2-C-methyl-D-erythritol <=> 2-Phospho-4-(cytidine 5'-diphospho)-2-C-methyl-D-erythritol. 4-(Cytidine 5'-diphospho)-2-C-methyl-D-erythritol + ATP <=> 2-Phospho-4-(cytidine 5'-diphospho)-2-C-methyl-D-erythritol + ADP (R05634, EC 2.7.1.148). Catalysed by 4-diphosphocytidyl-2-C-methyl-D-erythritol kinase: ispE (GCW_00050).
(5) 2-Phospho-4-(cytidine 5'-diphospho)-2-C-methyl-D-erythritol <=> 2-C-Methyl-D-erythritol 2,4-cyclodiphosphate. 2-Phospho-4-(cytidine 5'-diphospho)-2-C-methyl-D-erythritol <=> 2-C-Methyl-D-erythritol 2,4-cyclodiphosphate + CMP (R05637, EC 4.6.1.12). Catalysed by 2-C-methyl-D-erythritol 2,4-cyclodiphosphate synthase: ispF (GCW_90134).
(6) 2-C-Methyl-D-erythritol 2,4-cyclodiphosphate <=> 1-Hydroxy-2-methyl-2-butenyl 4-diphosphate. 2-C-Methyl-D-erythritol 2,4-cyclodiphosphate + 2 Reduced ferredoxin <=> 1-Hydroxy-2-methyl-2-butenyl 4-diphosphate + H2O + 2 Oxidized ferredoxin (R08689, EC 1.17.7.1). Catalysed by (E)-4-hydroxy-3-methylbut-2-enyl-diphosphate synthase: ispG (GCW_01695). Alternatively: 1-Hydroxy-2-methyl-2-butenyl 4-diphosphate + H2O + Oxidized flavodoxin <=> 2-C-Methyl-D-erythritol 2,4-cyclodiphosphate + Reduced flavodoxin (R10859, EC 1.17.7.3). Catalysed by (E)-4-hydroxy-3-methylbut-2-enyl-diphosphate synthase: ispG.
(7) 1-Hydroxy-2-methyl-2-butenyl 4-diphosphate <=> Isopentenyl diphosphate. Reaction R05884. No gene is listed for this step.
(8) Isopentenyl diphosphate <=> Dimethylallyl diphosphate. Reaction R01123. No gene is listed for this step.

Deoxyribonucleotide biosynthesis, ADP/GDP/CDP/UDP => dATP/dGTP/dCTP/dUTP (module M00053, partly present)
(1) ADP <=> dADP. dADP + Thioredoxin disulfide + H2O <=> Thioredoxin + ADP (R02017, EC 1.17.4.1). Catalysed by ribonucleoside-diphosphate reductase alpha chain: nrdA (GCW_00230); ribonucleoside-diphosphate reductase beta chain: nrdF (GCW_00240).
(2) dADP <=> dATP. Reaction R01137. No gene is listed for this step.
(3) New starting compound: GDP <=> dGDP. dGDP + Thioredoxin disulfide + H2O <=> GDP + Thioredoxin (R02019, EC 1.17.4.1). Catalysed by ribonucleoside-diphosphate reductase alpha chain: nrdA; ribonucleoside-diphosphate reductase beta chain: nrdF.
(4) dGDP <=> dGTP. Reaction R01857. No gene is listed for this step.
(5) New starting compound: CDP <=> dCDP. dCDP + Thioredoxin disulfide + H2O <=> Thioredoxin + CDP (R02024, EC 1.17.4.1). Catalysed by ribonucleoside-diphosphate reductase alpha chain: nrdA; ribonucleoside-diphosphate reductase beta chain: nrdF.
(6) dCDP <=> dCTP. Reaction R02326. No gene is listed for this step.
(7) New starting compound: UDP <=> dUDP. dUDP + Thioredoxin disulfide + H2O <=> Thioredoxin + UDP (R02018, EC 1.17.4.1). Catalysed by ribonucleoside-diphosphate reductase alpha chain: nrdA; ribonucleoside-diphosphate reductase beta chain: nrdF.
(8) dUDP <=> dUTP. Reaction R02331. No gene is listed for this step.

Pyrimidine deoxyribonucleotide biosynthesis, UDP => dTTP (module M00938, partly present)
(1) UDP <=> dUDP. Reaction R02018 (nrdA, nrdF), as in step 7 of module M00053.
(2) dUDP <=> dUTP. Reaction R02331. No gene is listed for this step.
(3) dUTP <=> dUMP. dUTP + H2O <=> dUMP + Diphosphate (R02100, EC 3.6.1.23). Catalysed by dUTP diphosphatase: dut (GCW_01210).
(4) dUMP <=> dTMP. dUMP + 5,10-Methylenetetrahydrofolate <=> Dihydrofolate + dTMP (R02101, EC 2.1.1.45). Catalysed by thymidylate synthase: thyA (GCW_00245).
(5) dTMP <=> dTDP. ATP + dTMP <=> ADP + dTDP (R02094, EC 2.7.4.9). Catalysed by dTMP kinase: tmk (GCW_04055).
(6) dTDP <=> dTTP. Reaction R02093. No gene is listed for this step.

Guanine ribonucleotide biosynthesis, IMP => GDP,GTP (module M00050, partly present)
(1) IMP <=> Xanthosine 5'-phosphate. Reaction R01130. No gene is listed for this step.
(2) Xanthosine 5'-phosphate <=> GMP. ATP + Xanthosine 5'-phosphate + Ammonia <=> AMP + Diphosphate + GMP (R01230, EC 6.3.5.2). Catalysed by GMP synthase (glutamine-hydrolysing): GCW_90094. Alternatively: ATP + Xanthosine 5'-phosphate + L-Glutamine + H2O <=> AMP + Diphosphate + GMP + L-Glutamate (R01231, EC 6.3.5.2). Catalysed by GMP synthase (glutamine-hydrolysing): GCW_90094.
(3) GMP <=> GDP. ATP + GMP <=> ADP + GDP (R00332, EC 2.7.4.8). Catalysed by guanylate kinase: gmk (GCW_03595).
(4) GDP <=> GTP. Reaction R00330. No gene is listed for this step.

Pyrimidine ribonucleotide biosynthesis, UMP => UDP/UTP,CDP/CTP (module M00052, partly present)
(1) UMP <=> UDP. ATP + UMP <=> ADP + UDP (R00158, EC 2.7.4.22). Catalysed by uridylate kinase: pyrH (GCW_00480).
(2) UDP <=> UTP. Reaction R00156. No gene is listed for this step.
(3) UTP <=> CTP. ATP + UTP + Ammonia <=> ADP + Orthophosphate + CTP (R00571, EC 6.3.4.2). Catalysed by CTP synthase: pyrG (GCW_01080). Alternatively: ATP + UTP + L-Glutamine + H2O <=> ADP + Orthophosphate + CTP + L-Glutamate (R00573, EC 6.3.4.2). Catalysed by CTP synthase: pyrG.
(4) CTP <=> CDP. Reaction R00570. No gene is listed for this step.

C1-unit interconversion, prokaryotes (module M00140, partly present)
(1) Tetrahydrofolate <=> 5,10-Methylenetetrahydrofolate. 5,10-Methylenetetrahydrofolate + Glycine + H2O <=> Tetrahydrofolate + L-Serine (R00945, EC 2.1.2.1). Catalysed by glycine hydroxymethyltransferase: glyA (GCW_01650).
(2) 5,10-Methylenetetrahydrofolate <=> 5,10-Methenyltetrahydrofolate. 5,10-Methylenetetrahydrofolate + NADP+ <=> 5,10-Methenyltetrahydrofolate + NADPH (R01220, EC 1.5.1.5). Catalysed by methylenetetrahydrofolate dehydrogenase (NADP+) / methenyltetrahydrofolate cyclohydrolase: folD (GCW_04015).
(3) 5,10-Methenyltetrahydrofolate <=> 10-Formyltetrahydrofolate. 5,10-Methenyltetrahydrofolate + H2O <=> 10-Formyltetrahydrofolate + H+ (R01655, EC 3.5.4.9). Catalysed by methylenetetrahydrofolate dehydrogenase (NADP+) / methenyltetrahydrofolate cyclohydrolase: folD.
(4) 10-Formyltetrahydrofolate <=> Tetrahydrofolate. Reaction R00943. No gene is listed for this step.

GDP-Man biosynthesis, Fru-6P => GDP-Man (module M01000, partly present)
(1) D-Fructose 6-phosphate <=> D-Mannose 6-phosphate. D-Mannose 6-phosphate <=> D-Fructose 6-phosphate (R00772, EC 5.3.1.8). Catalysed by mannose-6-phosphate isomerase: manA (GCW_03745).
(2) D-Mannose 6-phosphate <=> D-Mannose 1-phosphate (R01818, EC 5.4.2.8). Catalysed by phosphomannomutase: cpsG_manB (GCW_03295).
(3) D-Mannose 1-phosphate <=> GDP-mannose. Reaction R00885. No gene is listed for this step.

Further reactions
  GTP <=> Formamidopyrimidine nucleoside triphosphate. GTP + H2O <=> Formamidopyrimidine nucleoside triphosphate (R00428, EC 3.5.4.16). Catalysed by GTP cyclohydrolase I: GCW_02180.
  Formamidopyrimidine nucleoside triphosphate <=> 2,5-Diaminopyrimidine nucleoside triphosphate. Formamidopyrimidine nucleoside triphosphate + H2O <=> 2,5-Diaminopyrimidine nucleoside triphosphate + Formate (R05046, EC 3.5.4.16). Catalysed by GTP cyclohydrolase I: GCW_02180.
  2,5-Diaminopyrimidine nucleoside triphosphate <=> 2,5-Diamino-6-(5'-triphosphoryl-3',4'-trihydroxy-2'-oxopentyl)-amino-4-oxopyrimidine (R05048, EC 3.5.4.16). Catalysed by GTP cyclohydrolase I: GCW_02180.
  2,5-Diamino-6-(5'-triphosphoryl-3',4'-trihydroxy-2'-oxopentyl)-amino-4-oxopyrimidine <=> 7,8-Dihydroneopterin 3'-triphosphate. 7,8-Dihydroneopterin 3'-triphosphate + H2O <=> 2,5-Diamino-6-(5'-triphosphoryl-3',4'-trihydroxy-2'-oxopentyl)-amino-4-oxopyrimidine (R04639, EC 3.5.4.16). Catalysed by GTP cyclohydrolase I: GCW_02180.
  L-Methionine <=> S-Adenosyl-L-methionine. Orthophosphate + Diphosphate + S-Adenosyl-L-methionine <=> ATP + L-Methionine + H2O (R00177, EC 2.5.1.6). Catalysed by S-adenosylmethionine synthetase: GCW_92659.
  5'-Methylthioadenosine <=> 5-Methylthio-D-ribose. 5'-Methylthioadenosine + H2O <=> Adenine + 5-Methylthio-D-ribose (R01401, EC 3.2.2.9). Catalysed by adenosylhomocysteine nucleosidase: mtn (GCW_02310).
  alpha-D-Glucose 6-phosphate <=> beta-D-Glucose 6-phosphate (R02739, EC 5.3.1.9). Catalysed by glucose-6-phosphate isomerase: pgi.
  L-Glutamate <=> L-Glutamyl-tRNA(Glu). tRNA(Glu) + L-Glutamate + ATP <=> L-Glutamyl-tRNA(Glu) + Diphosphate + AMP (R05578, EC 6.1.1.17, 6.1.1.24). Catalysed by glutamyl-tRNA synthetase: gltX (GCW_04010).
  Glycine <=> Ammonia. Glycine + Tetrahydrofolate + NAD+ <=> 5,10-Methylenetetrahydrofolate + Ammonia + CO2 + NADH + H+ (R01221, EC 1.4.1.27). Catalysed by dihydrolipoyl dehydrogenase: lpd (GCW_02735).
  Guanosine <=> alpha-D-Ribose 1-phosphate. Guanosine + Orthophosphate <=> Guanine + alpha-D-Ribose 1-phosphate (R02147, EC 2.4.2.1). Catalysed by purine-nucleoside phosphorylase: deoD (GCW_03315).
  5-Amino-6-(5'-phospho-D-ribitylamino)uracil <=> 5-Amino-6-(1-D-ribitylamino)uracil. 5-Amino-6-(5'-phospho-D-ribitylamino)uracil + H2O <=> 5-Amino-6-(1-D-ribitylamino)uracil + Orthophosphate (R07280, EC 3.1.3.104). Catalysed by 5-amino-6-(5-phospho-D-ribitylamino)uracil phosphatase: GCW_03120.
  Adenylyl-[sulfur-carrier protein] <=> Thiocarboxy-[sulfur-carrier protein]. [Enzyme]-S-sulfanylcysteine + Adenylyl-[sulfur-carrier protein] + Reduced acceptor <=> AMP + Thiocarboxy-[sulfur-carrier protein] + [Enzyme]-cysteine + Acceptor (R07461, EC 2.8.1.4). Catalysed by tRNA uracil 4-sulfurtransferase: thiI (GCW_02825).
  Nicotinate D-ribonucleotide <=> Deamino-NAD+. ATP + Nicotinate D-ribonucleotide <=> Diphosphate + Deamino-NAD+ (R03005, EC 2.7.7.18). Catalysed by nicotinate-nucleotide adenylyltransferase: nadD (GCW_02315).
  Enzyme N6-(dihydrolipoyl)lysine <=> Enzyme N6-(lipoyl)lysine. Enzyme N6-(dihydrolipoyl)lysine + NAD+ <=> Enzyme N6-(lipoyl)lysine + NADH + H+ (R07618, EC 1.8.1.4). Catalysed by dihydrolipoyl dehydrogenase: lpd.
  Anthraniloyl-CoA <=> 2-Methylquinolin-4-ol. Anthraniloyl-CoA + 2 Malonyl-CoA <=> 2-Methylquinolin-4-ol + 3 CO2 + 3 CoA (R12049, EC 2.3.1.-). Catalysed by acyl carrier protein: acpP (GCW_01305).
  D-Glyceraldehyde 3-phosphate <=> 3-Phospho-D-glycerate. D-Glyceraldehyde 3-phosphate + NADP+ + H2O <=> 3-Phospho-D-glycerate + NADPH + H+ (R01058, EC 1.2.1.9). Catalysed by glyceraldehyde-3-phosphate dehydrogenase (NADP+): putA (GCW_00770).
  Inosine <=> Hypoxanthine. Inosine + Orthophosphate <=> Hypoxanthine + alpha-D-Ribose 1-phosphate (R01863, EC 2.4.2.1). Catalysed by purine-nucleoside phosphorylase: deoD.
  Thiamin monophosphate <=> Thiamine. Thiamin monophosphate + H2O <=> Thiamine + Orthophosphate (R02135, EC 3.1.3.100). Catalysed by ribosome biogenesis GTPase / thiamine phosphate phosphatase: rsgA (GCW_03580).
  2-trans,6-trans-Farnesal <=> Farnesoic acid. 2-trans,6-trans-Farnesal + NAD+ + H2O <=> Farnesoic acid + NADH + H+ (R08146, EC 1.2.1.3). Catalysed by aldehyde dehydrogenase (NAD+): GCW_04000.
  S-Adenosyl-L-homocysteine <=> S-Ribosyl-L-homocysteine. S-Adenosyl-L-homocysteine + H2O <=> S-Ribosyl-L-homocysteine + Adenine (R00194, EC 3.2.2.9). Catalysed by adenosylhomocysteine nucleosidase: mtn.
  Dephospho-CoA <=> CoA. ATP + Dephospho-CoA <=> ADP + CoA (R00130, EC 2.7.1.24). Catalysed by dephospho-CoA kinase: coaE (GCW_01375).
  3-Aminopropanal <=> beta-Alanine. 3-Aminopropanal + NAD+ + H2O <=> beta-Alanine + NADH + H+ (R00904, EC 1.2.1.3). Catalysed by aldehyde dehydrogenase (NAD+): GCW_04000.
  AMP <=> ADP. ATP + AMP <=> 2 ADP (R00127, EC 2.7.4.3). Catalysed by adenylate kinase: adk (GCW_00380).
  N4-Acetylaminobutanal <=> 4-Acetamidobutanoate. N4-Acetylaminobutanal + NAD+ + H2O <=> 4-Acetamidobutanoate + NADH + H+ (R05050, EC 1.2.1.3). Catalysed by aldehyde dehydrogenase (NAD+): GCW_04000.
  Dihydrolipoylprotein <=> Lipoylprotein. Dihydrolipoylprotein + NAD+ <=> Lipoylprotein + NADH + H+ (R03815, EC 1.8.1.4). Catalysed by dihydrolipoyl dehydrogenase: lpd.
  1-Acyl-sn-glycerol 3-phosphate <=> Phosphatidate. Phosphatidate + CoA <=> 1-Acyl-sn-glycerol 3-phosphate + Acyl-CoA (R02241, EC 2.3.1.51). Catalysed by 1-acyl-sn-glycerol-3-phosphate acyltransferase: plsC (GCW_02265).
  2,5-Dioxopentanoate <=> 2-Oxoglutarate. 2,5-Dioxopentanoate + NADP+ + H2O <=> 2-Oxoglutarate + NADPH + H+ (R00264, EC 1.2.1.3). Catalysed by aldehyde dehydrogenase (NAD+): GCW_04000.
  Phosphatidate <=> CDP-diacylglycerol. CTP + Phosphatidate <=> Diphosphate + CDP-diacylglycerol (R01799, EC 2.7.7.41). Catalysed by phosphatidate cytidylyltransferase: cdsA (GCW_00490).
  D-Ribose 5-phosphate <=> 5-Phospho-alpha-D-ribose 1-diphosphate. ATP + D-Ribose 5-phosphate <=> AMP + 5-Phospho-alpha-D-ribose 1-diphosphate (R01049, EC 2.7.6.1). Catalysed by ribose-phosphate pyrophosphokinase: prsA (GCW_03255).
  2-Oxoadipate <=> Glutaryl-CoA. 2-Oxoadipate + CoA + NAD+ <=> Glutaryl-CoA + CO2 + NADH + H+ (R01933, EC 1.2.1.-). Catalysed by dihydrolipoyl dehydrogenase: lpd.
  Octanoic acid <=> [Lipoyl-carrier protein E2]-N6-octanoyl-L-lysine. ATP + Octanoic acid + Lipoyl-carrier protein E2 <=> [Lipoyl-carrier protein E2]-N6-octanoyl-L-lysine + AMP + Diphosphate (R12429, EC 6.3.1.20). Catalysed by lipoate---protein ligase: lplA (GCW_02730).
  CoA <=> Acyl-carrier protein. CoA + Apo-[acyl-carrier protein] <=> Adenosine 3',5'-bisphosphate + Acyl-carrier protein (R01625, EC 2.7.8.7). Catalysed by holo-[acyl-carrier protein] synthase: acpS (GCW_02270).
  Propanoyl-CoA <=> Propanoyl phosphate. Propanoyl-CoA + Orthophosphate <=> Propanoyl phosphate + CoA (R00921, EC 2.3.1.8). Catalysed by phosphate acetyltransferase: eutD.
  Acetaldehyde <=> Acetate. Acetaldehyde + NAD+ + H2O <=> Acetate + NADH + H+ (R00710, EC 1.2.1.3). Catalysed by aldehyde dehydrogenase (NAD+): GCW_04000.
  Pyruvate <=> Acetyl-CoA. Pyruvate + CoA + NAD+ <=> Acetyl-CoA + CO2 + NADH + H+ (R00209, EC 1.2.1.104). Catalysed by pyruvate dehydrogenase E1 component subunit alpha: acoA (GCW_02750); pyruvate dehydrogenase E1 component subunit beta: acoB (GCW_02745); dihydrolipoyl dehydrogenase: lpd; pyruvate dehydrogenase E2 component (dihydrolipoyllysine-residue acetyltransferase): aceF (GCW_02740).
  Pyruvate <=> (S)-Lactate. (S)-Lactate + NAD+ <=> Pyruvate + NADH + H+ (R00703, EC 1.1.1.27). Catalysed by L-lactate dehydrogenase: ldh (GCW_00390).
  Phosphoenolpyruvate <=> Pyruvate. Nucleoside triphosphate + Pyruvate <=> NDP + Phosphoenolpyruvate (R02320, EC 2.7.1.40). Catalysed by pyruvate kinase: pykF.
